bin_143 (David-Lee86/min-com-choc): thymine degradation
Organism: an organism or community that the file does not name
3 reactions and 6 genes.

1. 5,6-Dihydrothymine:NADP+ oxidoreductase (RXN-11209)
   thymine + NADPH + H+ => 5,6-dihydrothymine + NADP+  (cytosol)

2. 5,6-Dihydrothymine amidohydrolase (RXN-11211)
   5,6-dihydrothymine + H2O => 3-(carbamoylamino)-2-methylpropanoate + H+  (cytosol)
   Genes: (bin_143_contig6_73826_74524_-) or (bin_143_contig6_74541_74798_-)

3. 3-Ureidoisobutyrate amidohydrolase (RXN-11210)
   3-(carbamoylamino)-2-methylpropanoate + H2O + 2 H+ => (R)-3-amino-2-methylpropanoate + ammonium + CO2  (cytosol)
   Genes: (bin_143_contig3_107142_108143_-) or (bin_143_contig3_108140_108385_-) or (bin_143_contig6_65898_66290_-) or (bin_143_contig6_66631_67158_-)

Genes: bin_143_contig3_107142_108143_-, bin_143_contig3_108140_108385_-, bin_143_contig6_65898_66290_-, bin_143_contig6_66631_67158_-, bin_143_contig6_73826_74524_-, bin_143_contig6_74541_74798_-